Purine metabolism in Microcystis aeruginosa PCC 9809
Subsystem of Microcystis_aeruginosa_PCC_9809_net_KBase_model (jackmeersman/ComputationalBiologyResearch), a genome-scale metabolic model of Microcystis aeruginosa PCC 9809. It holds 43 reactions and 43 genes.
The model file names no subsystems; reactions are grouped by the subsystem or pathway that their identifiers have in BiGG, VMH, KEGG or MetaCyc, so a group may be only a fragment of its pathway.

reaction | equation | compartment | EC | gene rule | PMID
rxn00361_c0: ATP:adenylylsulfate 3'-phosphotransferase | ATP + APS <-> ADP + 3-phosphoadenylylsulfate + H+ | cytosol_0 | 2.7.1.25 | kb|g.24956.CDS.3080 | -
rxn00242_c0: guanosine 3 5 bisdiphosphate 3 diphosphohydrolase | H2O + Guanosine 3',5'-bis(diphosphate) -> PPi + GDP | cytosol_0 | 3.1.7.2 | kb|g.24956.CDS.899 | -
rxn00097_c0: ATP:AMP phosphotransferase | ATP + AMP + H+ <-> 2 ADP | cytosol_0 | 2.7.4.3 | kb|g.24956.CDS.1659 | -
rxn02938_c0: 1-(5-Phospho-D-ribosyl)-5-amino-4-imidazolecarboxylate carboxy-lyase | H+ + 5'-Phosphoribosyl-4-carboxy-5-aminoimidazole -> CO2 + AIR | cytosol_0 | 4.1.1.21 | ((kb|g.24956.CDS.2036) and (kb|g.24956.CDS.2880)) or ((kb|g.24956.CDS.2880)) or ((kb|g.24956.CDS.2036)) | -
rxn02937_c0: 2 Formamido N1 5 phosphoribosylacetamidine cyclo ligase ADP forming | ATP + 5'-Phosphoribosylformylglycinamidine <-> ADP + Phosphate + H+ + AIR | cytosol_0 | 6.3.3.1 | ((kb|g.24956.CDS.4186)) or ((kb|g.24956.CDS.4186)) | -
rxn01445_c0: 2'-Deoxyguanosine 5'-monophosphate phosphohydrolase | H2O + dGMP -> Phosphate + Deoxyguanosine | cytosol_0 | 3.1.3.5 | kb|g.24956.CDS.2657 | -
rxn00790_c0: 5 phosphoribosylamine diphosphate phospho alpha D ribosyltransferase glutamate amidating | H2O + L-Glutamine + PRPP -> PPi + L-Glutamate + H+ + 5-Phosphoribosylamine | cytosol_0 | 2.4.2.14 | ((kb|g.24956.CDS.3996)) or ((kb|g.24956.CDS.135 or kb|g.24956.CDS.967)) | -
rxn02895_c0: 5-Phospho-D-ribosylamine:glycine ligase (ADP-forming) | ATP + Glycine + 5-Phosphoribosylamine -> ADP + Phosphate + H+ + GAR | cytosol_0 | 6.3.4.13 | kb|g.24956.CDS.1075 | -
rxn03004_c0: 10 Formyltetrahydrofolate 5 phosphoribosylglycinamide formyltransferase | 10-Formyltetrahydrofolate + GAR <-> H+ + Tetrahydrofolate + N-Formyl-GAR | cytosol_0 | 2.1.2.2 | ((kb|g.24956.CDS.5050)) or ((kb|g.24956.CDS.5050)) | -
rxn03137_c0: 10 Formyltetrahydrofolate 5 phosphoribosyl 5 amino 4 imidazolecarboxamide formyltransferase | 10-Formyltetrahydrofolate + AICAR <-> Tetrahydrofolate + FAICAR | cytosol_0 | 2.1.2.3 | (kb|g.24956.CDS.2292) and (kb|g.24956.CDS.2292) | -
rxn00832_c0: IMP 1,2-hydrolase (decyclizing) | H2O + IMP <-> FAICAR | cytosol_0 | 2.1.2.3, 3.5.4.10 | (kb|g.24956.CDS.2292) and (kb|g.24956.CDS.2292) | -
rxn03084_c0: 5 Phosphoribosylformylglycinamide L glutamine amido ligase ADP forming | H2O + ATP + L-Glutamine + N-Formyl-GAR -> ADP + Phosphate + L-Glutamate + H+ + 5'-Phosphoribosylformylglycinamidine | cytosol_0 | 6.3.5.3 | (kb|g.24956.CDS.3311) and (kb|g.24956.CDS.1620) and (kb|g.24956.CDS.1363) | -
rxn00237_c0: ATP GDP phosphotransferase | ATP + GDP <-> ADP + GTP | cytosol_0 | 2.7.4.6 | kb|g.24956.CDS.1058 | -
rxn00132_c0: Adenosine 5'-monophosphate phosphohydrolase | H2O + AMP -> Phosphate + Adenosine | cytosol_0 | 3.1.3.5 | kb|g.24956.CDS.2657 | -
rxn00927_c0: Adenosine ribohydrolase | H2O + Adenosine <-> D-Ribose + Adenine | cytosol_0 | 3.2.2.1, 3.2.2.7, 3.2.2.8 | kb|g.24956.CDS.902 | -
rxn00139_c0: AMP diphosphate phospho D ribosyltransferase | PRPP + Adenine -> PPi + AMP + H+ | cytosol_0 | 2.4.2.7, 2.4.2.8 | kb|g.24956.CDS.144 | -
rxn01137_c0: Adenosine aminohydrolase | H2O + H+ + Adenosine -> NH3 + Inosine | cytosol_0 | 3.5.4.4 | kb|g.24956.CDS.299 | -
rxn00838_c0: IMP:L-aspartate ligase (GDP-forming) | GTP + L-Aspartate + IMP -> Phosphate + GDP + 2 H+ + Adenylosuccinate | cytosol_0 | 6.3.4.4 | kb|g.24956.CDS.3179 | -
rxn00800_c0: N6 1 2 dicarboxyethylAMP AMP lyase fumarate forming | Adenylosuccinate <-> AMP + Fumarate | cytosol_0 | 4.3.2.2 | ((kb|g.24956.CDS.3880)) or ((kb|g.24956.CDS.3880)) | -
rxn03136_c0: 1 5 Phosphoribosyl 5 amino 4 N succinocarboxamide imidazole AMP lyase | SAICAR <-> H+ + Fumarate + AICAR | cytosol_0 | 4.3.2.2 | ((kb|g.24956.CDS.3880)) or ((kb|g.24956.CDS.3880)) | -
rxn00831_c0: Inosine 5'-monophosphate phosphohydrolase | H2O + IMP -> Phosphate + Inosine | cytosol_0 | 3.1.3.5, 3.1.3.99 | kb|g.24956.CDS.2657 | -
rxn01509_c0: ATP:(d)GMP phosphotransferase | ATP + H+ + dGMP <-> ADP + dGDP | cytosol_0 | 2.7.4.12, 2.7.4.8 | ((kb|g.24956.CDS.4515)) or ((kb|g.24956.CDS.4515)) | -
rxn01353_c0: ATP dGDP phosphotransferase | ATP + dGDP <-> ADP + dGTP | cytosol_0 | 2.7.4.6 | kb|g.24956.CDS.1058 | -
rxn03147_c0: 1 5 Phosphoribosyl 5 amino 4 carboxyimidazole L aspartate ligase ADP forming | ATP + L-Aspartate + 5'-Phosphoribosyl-4-carboxy-5-aminoimidazole -> ADP + Phosphate + H+ + SAICAR | cytosol_0 | 6.3.2.6 | ((kb|g.24956.CDS.3622)) or ((kb|g.24956.CDS.4186)) | -
rxn00515_c0: ATP IDP phosphotransferase | ATP + IDP <-> ADP + ITP | cytosol_0 | 2.7.4.6 | kb|g.24956.CDS.1058 | -
rxn00775_c0: ADPribose ribophosphohydrolase | H2O + ADPribose -> AMP + 2 H+ + ribose-5-phosphate | cytosol_0 | 3.6.1.-, 3.6.1.13, 3.6.1.21 | kb|g.24956.CDS.5079 or kb|g.24956.CDS.217 or kb|g.24956.CDS.3625 | -
rxn05231_c0: 2 Deoxyadenosine 5 diphosphate oxidized thioredoxin 2 oxidoreductase | ADP + trdrd -> H2O + dADP + trdox | cytosol_0 | 1.17.4.1 | ((kb|g.24956.CDS.4726)) or ((kb|g.24956.CDS.4804)) | -
rxn01127_c0: ATP dAMP phosphotransferase | ATP + H+ + dAMP <-> ADP + dADP | cytosol_0 | 2.7.4.11, 2.7.4.3 | kb|g.24956.CDS.1659 | -
rxn00839_c0: ATP dADP phosphotransferase | ATP + dADP <-> ADP + dATP | cytosol_0 | 2.7.4.6 | kb|g.24956.CDS.1058 | -
rxn00303_c0: ATP GTP 3 diphosphotransferase | ATP + GTP <-> AMP + 2 H+ + Guanosine 5'-triphosphate,3'-diphosphate | cytosol_0 | 2.7.6.5 | kb|g.24956.CDS.899 | -
rxn00065_c0: ATP diphosphate lyase cyclizing 3 5 cyclic AMP forming | ATP -> PPi + H+ + cAMP | cytosol_0 | 4.6.1.1 | ((kb|g.24956.CDS.131 or kb|g.24956.CDS.4698 or kb|g.24956.CDS.2291)) or ((kb|g.24956.CDS.2291 or kb|g.24956.CDS.131 or kb|g.24956.CDS.4698)) | -
rxn00101_c0: Urea amidohydrolase | H2O + 2 H+ + Urea -> CO2 + 2 NH3 | cytosol_0 | 3.5.1.5 | ((kb|g.24956.CDS.2342) and (kb|g.24956.CDS.4980)) or ((kb|g.24956.CDS.5151) and (kb|g.24956.CDS.1974) and (kb|g.24956.CDS.878) and (kb|g.24956.CDS.2601)) | -
rxn00834_c0: IMP:NAD+ oxidoreductase | H2O + NAD + IMP <-> NADH + H+ + XMP | cytosol_0 | 1.1.1.205 | kb|g.24956.CDS.1455 or kb|g.24956.CDS.2444 | -
rxn00917_c0: Xanthosine-5'-phosphate:L-glutamine amido-ligase (AMP-forming) | H2O + ATP + L-Glutamine + XMP -> PPi + AMP + L-Glutamate + 3 H+ + GMP | cytosol_0 | 6.3.5.2 | kb|g.24956.CDS.2064 | -
rxn00913_c0: Guanosine 5'-monophosphate phosphohydrolase | H2O + GMP -> Phosphate + Guanosine | cytosol_0 | 3.1.3.5 | kb|g.24956.CDS.2657 | -
rxn00239_c0: ATP GMP phosphotransferase | ATP + H+ + GMP <-> ADP + GDP | cytosol_0 | 2.7.4.8 | ((kb|g.24956.CDS.4515)) or ((kb|g.24956.CDS.4515)) | -
rxn01961_c0: Xanthosine 5'-phosphate phosphohydrolase | H2O + XMP -> Phosphate + Xanthosine | cytosol_0 | 3.1.3.5 | kb|g.24956.CDS.2657 | -
rxn01507_c0: 2'-Deoxyadenosine 5'-monophosphate phosphohydrolase | H2O + dAMP -> Phosphate + Deoxyadenosine | cytosol_0 | 3.1.3.5 | kb|g.24956.CDS.2657 | -
rxn01858_c0: Deoxyadenosine aminohydrolase | H2O + H+ + Deoxyadenosine -> NH3 + Deoxyinosine | cytosol_0 | 3.5.4.4 | kb|g.24956.CDS.299 | -
rxn05233_c0: 2 Deoxyguanosine 5 diphosphate oxidized thioredoxin 2 oxidoreductase | GDP + trdrd -> H2O + dGDP + trdox | cytosol_0 | 1.17.4.1 | ((kb|g.24956.CDS.4726)) or ((kb|g.24956.CDS.4804)) | -
rxn04453_c0: 5-Hydroxyisourate amidohydrolase | H2O + 5-Hydroxyisourate -> H+ + 5-Hydroxy-2-oxo-4-ureido-2,5-dihydro-1H-imidazole-5-carboxylate | cytosol_0 | 3.5.2.17 | kb|g.24956.CDS.3861 or kb|g.24956.CDS.890 | -
rxn04457_c0: rxn04457 | 5-Hydroxy-2-oxo-4-ureido-2,5-dihydro-1H-imidazole-5-carboxylate -> CO2 + (R)-Allantoin | cytosol_0 | - | unknown gene | -
rxn01225_c0: Guanine aminohydrolase | H2O + H+ + Guanine -> NH3 + XAN | cytosol_0 | 3.5.4.3 | kb|g.24956.CDS.299 | -